AGORA 1.03 Prevotella denticola DSM20614: Lipopolysaccharide biosynthesis
Organism: Prevotella denticola DSM20614
30 reactions and 9 genes.

1. 3-deoxy-D-manno-octulosonic-acid 8-phosphate synthease, reversible (KDOPSr)
   D-Arabinose 5-phosphate + H2O + Phosphoenolpyruvate ⇌ 3-Deoxy-D-manno-octulosonate 8-phosphate + phosphate  (cytosol)
   Genes: g.207238.CDS.229

2. 3-deoxy-manno-octulosonate-8-phosphatase (KDOPP), EC 3.1.3.45
   H2O + 3-Deoxy-D-manno-octulosonate 8-phosphate → 3-Deoxy-D-manno-2-octulosonate + phosphate  (cytosol)
   Genes: g.207238.CDS.1715

3. 3-deoxy-manno-octulosonate cytidylyltransferase (KDOCT2), EC 2.7.7.38
   CTP + 3-Deoxy-D-manno-2-octulosonate → CMP-3-deoxy-D-manno-octulosonate + Diphosphate  (cytosol)
   Genes: g.207238.CDS.1502 or g.207238.CDS.1618

4. 3-deoxy-D-manno-octulosonic acid transferase (CDOSKT)
   CMP-3-deoxy-D-manno-octulosonate + KDO-lipid IV(A) ⇌ CMP + H+ + KDO(2)-lipid IV(A)  (cytosol)
   Genes: unknown gene

5. Endotoxin Synthesis (lauroyl transferase) (EDTXS1), EC 2.3.1.241
   Dodecanoyl-ACP (n-C12:0ACP) + KDO(2)-lipid IV(A) → acyl carrier protein + KDO(2)-lipid IV(A) with laurate  (cytosol)
   Genes: g.207238.CDS.499

6. Endotoxin Synthesis (myristoyl transferase) (EDTXS2), EC 2.3.1.243
   KDO(2)-lipid IV(A) with laurate + Myristoyl-ACP (n-C14:0ACP) → acyl carrier protein + KDO(2)-lipid (A)  (cytosol)
   Genes: unknown gene

7. heptosyltransferase I (LPS core synthesis) (HEPT1), EC 2.4
   ADP-L-glycero-D-manno-heptose + KDO(2)-lipid (A) → ADP + H+ + heptosyl-kdo2-lipidA  (cytosol)
   Genes: unknown gene

8. heptosyltransferase II (LPS core synthesis) (HEPT2), EC 2
   ADP-L-glycero-D-manno-heptose + heptosyl-kdo2-lipidA → ADP + H+ + heptosyl-heptosyl-kdo2-lipidA  (cytosol)
   Genes: unknown gene

9. LPS heptose kinase I (LPS core synthesis) (HEPK1)
   ATP + heptosyl-heptosyl-kdo2-lipidA → ADP + H+ + phospho-heptosyl-heptosyl-kdo2-lipidA  (cytosol)
   Genes: unknown gene

10. heptosyltransferase III (LPS core synthesis) (HEPT3)
   ADP-L-glycero-D-manno-heptose + phospho-heptosyl-heptosyl-kdo2-lipidA → ADP + H+ + heptosyl-phospho-heptosyl-heptosyl-kdo2-lipidA  (cytosol)
   Genes: unknown gene

11. LPS heptose kinase II (LPS core synthesis) (HEPK2)
   ATP + heptosyl-phospho-heptosyl-heptosyl-kdo2-lipidA → ADP + H+ + phospho-heptosyl-phospho-heptosyl-heptosyl-kdo2-lipidA  (cytosol)
   Genes: unknown gene

12. 3-deoxy-D-manno-octulosonic acid transferase III (LPS core biosynthesis) (MOAT3C)
   CMP-3-deoxy-D-manno-octulosonate + phospho-heptosyl-phospho-heptosyl-heptosyl-kdo2-lipidA → CMP + H+ + kdo-phospho-heptosyl-phospho-heptosyl-heptosyl-kdo2-lipidA  (cytosol)
   Genes: unknown gene

13. rhamnosyltransferase I (LPS core biosynthesis) (RHAT1)
   dTDP-L-rhamnose + kdo-phospho-heptosyl-phospho-heptosyl-heptosyl-kdo2-lipidA → dTDP + H+ + inner core oligosaccharide lipid A (E coli)  (cytosol)
   Genes: unknown gene

14. glucosyltransferase I (LPS core synthesis) (GLCTR1)
   inner core oligosaccharide lipid A (E coli) + UDPglucose → glucosyl-inner core oligosaccharide lipid A + H+ + UDP  (cytosol)
   Genes: unknown gene

15. galactosyltransferase I (LPS core synthesis) (GALT1)
   glucosyl-inner core oligosaccharide lipid A + UDPglucose → galactosyl-glucosyl-inner core oligosaccharide lipid A + H+ + UDP  (cytosol)
   Genes: unknown gene

16. glucosyltransferase II (LPS core synthesis) (GLCTR2)
   galactosyl-glucosyl-inner core oligosaccharide lipid A + UDPglucose → glucosyl-galactosyl-glucosyl-inner core oligosaccharide lipid A + H+ + UDP  (cytosol)
   Genes: unknown gene

17. glucosyltransferase III (LPS core synthesis) (GLCTR3)
   glucosyl-galactosyl-glucosyl-inner core oligosaccharide lipid A + UDPglucose → glucosyl-glucosyl-galactosyl-glucosyl-inner core oligosaccharide lipid A + H+ + UDP  (cytosol)
   Genes: unknown gene

18. heptosyltransferase IV (LPS core synthesis) (HEPT4), EC 2.4.1.56
   ADP-L-glycero-D-manno-heptose + glucosyl-glucosyl-galactosyl-glucosyl-inner core oligosaccharide lipid A → ADP + core oligosaccharide lipid A + H+  (cytosol)
   Genes: unknown gene

19. 3-deoxy-D-manno-octulosonic acid transferase (MOAT), EC 2.4.99.12
   CMP-3-deoxy-D-manno-octulosonate + 2,3,23-Tetrakis(beta-hydroxymyristoyl)-D-glucosaminyl-1,6-beta-D-glucosamine 1,4-bisphosphate → CMP + H+ + KDO-lipid IV(A)  (cytosol)
   Genes: unknown gene

20. sedoheptulose 7-phosphate isomerase (reversible) (S7PIr)
   Sedoheptulose 7-phosphate ⇌ D-Glycero-D-manno-heptose 7-phosphate  (cytosol)
   Genes: unknown gene

21. D-glycero-D-manno-heptose 7-phosphate kinase (GMHEPK)
   ATP + D-Glycero-D-manno-heptose 7-phosphate → ADP + D-Glycero-D-manno-heptose 1,7-bisphosphate + H+  (cytosol)
   Genes: unknown gene

22. D-glycero-D-manno-heptose 1,7-bisphosphate phosphatase (GMHEPPA)
   D-Glycero-D-manno-heptose 1,7-bisphosphate + H2O → D-Glycero-D-manno-heptose 1-phosphate + phosphate  (cytosol)
   Genes: unknown gene

23. D-glycero-D-manno-hepose 1-phosphate adenyltransferase (GMHEPAT), EC 2.7.7.70
   ATP + D-Glycero-D-manno-heptose 1-phosphate + H+ → ADP-D-glycero-D-manno-heptose + Diphosphate  (cytosol)
   Genes: unknown gene

24. ADP-D-glycero-D-manno-heptose epimerase (AGMHE), EC 5.1.3.20
   ADP-D-glycero-D-manno-heptose → ADP-L-glycero-D-manno-heptose  (cytosol)
   Genes: unknown gene

25. dTDP-4-dehydrorhamnose reductase, reversible (TDPDRRr)
   dTDP-4-dehydro-6-deoxy-L-mannose(2-) + H+ + NADPH ⇌ dTDP-L-rhamnose + NADP+  (cytosol)
   Genes: g.207238.CDS.1641 or g.207238.CDS.1641

26. UDP-3-O-acetylglucosamine deacetylase (UHGADA), EC 3.5.1.108
   H2O + UDP-3-O-(3-hydroxytetradecanoyl)-N-acetylglucosamine → acetate + UDP-3-O-(3-hydroxytetradecanoyl)-D-glucosamine  (cytosol)
   Genes: unknown gene

27. UDP-3-O-(3-hydroxymyristoyl)glucosamine acyltransferase (U23GAAT), EC 2.3.1.191
   (R)-3-Hydroxytetradecanoyl-[acyl-carrier protein] + UDP-3-O-(3-hydroxytetradecanoyl)-D-glucosamine → acyl carrier protein + H+ + UDP-2,3-bis(3-hydroxytetradecanoyl)glucosamine  (cytosol)
   Genes: g.207238.CDS.313

28. Lipid A disaccaride synthase (LPADSS), EC 2.4.1.182
   2,3-Bis(3-hydroxytetradecanoyl)-beta-D-glucosaminyl 1-phosphate + UDP-2,3-bis(3-hydroxytetradecanoyl)glucosamine → H+ + Lipid A Disaccharide + UDP  (cytosol)
   Genes: g.207238.CDS.1199

29. Tetraacyldisaccharide 4kinase (TDSK), EC 2.7.1.130
   ATP + Lipid A Disaccharide → ADP + H+ + 2,3,23-Tetrakis(beta-hydroxymyristoyl)-D-glucosaminyl-1,6-beta-D-glucosamine 1,4-bisphosphate  (cytosol)
   Genes: g.207238.CDS.101

30. UDP-sugar hydrolase (USHD), EC 3.6.1.54
   H2O + UDP-2,3-bis(3-hydroxytetradecanoyl)glucosamine → 2 H+ + 2,3-Bis(3-hydroxytetradecanoyl)-beta-D-glucosaminyl 1-phosphate + UMP  (cytosol)
   Genes: unknown gene

Genes: g.207238.CDS.499, g.207238.CDS.1502, g.207238.CDS.1618, g.207238.CDS.1715, g.207238.CDS.229, g.207238.CDS.1199, g.207238.CDS.1641, g.207238.CDS.101, g.207238.CDS.313